ArabidopsisCoreModel (ankueken/network_reduction_by_balanced_complexes): sulfur assimilation
Organism: Arabidopsis thaliana
4 reactions and 11 genes.

reaction | equation | compartment | EC | gene rule | PMID
ATP sulfurylase | ATP + Sulfate => Diphosphate, Pyrophosphate + Adenosine 5-phosphosulfate | chloroplast | 2.7.7.4 | 4* (APS1 or APS2 or APS3 or APS4) | -
APS reductase | Adenosine 5-phosphosulfate + 2 Glutathione => H+, proton + Adenosine 5-phosphate + Sulfite + Glutathione disulfide | chloroplast | 1.8.4.9 | APR1 or APR2 or APR3 | -
GSSG reductase | H+, proton + NADPH + Glutathione disulfide => NADP+ + 2 Glutathione | chloroplast | 1.8.1.7 | 2* (GR) | -
SO3 reductase | 7 H+, proton + 3 Reduced ferredoxin + Sulfite => 3 H2O, water + 3 Oxidized ferredoxin + Hydrogen sulfide | chloroplast | 1.8.7.1 | SIR | -

Genes: 4*, APS1, APS2, APS3, APS4, APR1, APR2, APR3, 2*, GR, SIR